One subsystem of Lactobacillus brevis ATCC 367 (princebaban11-AxcGod/Cognibiota_Insilico), a genome-scale metabolic model of Levilactobacillus brevis ATCC 367: 15 reactions and 3 genes.
The model file names no subsystems; reactions are grouped by the subsystem or pathway that their identifiers have in BiGG, VMH, KEGG or MetaCyc, so a group may be only a fragment of its pathway.

1. Hydrolysis of L-alanyl-L-aspartate
   L-alanyl-L-aspartate + H2O ⇌ L-alanine + L-aspartate  (cytosol)
   Genes: 387344.13.peg.1814 or 387344.13.peg.1901 or 387344.13.peg.955

2. Hydrolysis of L-alanyl-L-glutamine
   L-alanyl-L-glutamine + H2O ⇌ L-alanine + L-glutamine  (cytosol)
   Genes: 387344.13.peg.1814 or 387344.13.peg.1901 or 387344.13.peg.955

3. Hydrolysis of L-alanyl-L-glutamate
   L-alanyl-L-glutamate + H2O ⇌ L-alanine + L-glutamate  (cytosol)
   Genes: 387344.13.peg.1814 or 387344.13.peg.1901 or 387344.13.peg.955

4. Hydrolysis of L-alanylglycine
   L-alanylglycine + H2O ⇌ L-alanine + Glycine  (cytosol)
   Genes: 387344.13.peg.1814 or 387344.13.peg.1901 or 387344.13.peg.955

5. Hydrolysis of L-alanyl-L-histidine
   L-alanyl-L-histidine + H2O ⇌ L-alanine + L-histidine  (cytosol)
   Genes: 387344.13.peg.1814 or 387344.13.peg.1901 or 387344.13.peg.955

6. Hydrolysis of L-alanyl-L-leucine
   L-alanyl-L-leucine + H2O ⇌ L-alanine + L-leucine  (cytosol)
   Genes: 387344.13.peg.1814 or 387344.13.peg.1901 or 387344.13.peg.955

7. Hydrolysis of L-alanyl-L-threonine
   L-alanyl-L-threonine + H2O ⇌ L-alanine + L-threonine  (cytosol)
   Genes: 387344.13.peg.1814 or 387344.13.peg.1901 or 387344.13.peg.955

8. Hydrolysis of L-methionyl-L-alanine
   H2O + L-methionyl-L-alanine ⇌ L-alanine + L-methionine  (cytosol)
   Genes: 387344.13.peg.1814 or 387344.13.peg.1901 or 387344.13.peg.955

9. Hydrolysis of Glycyl-L-methionine
   Glycyl-L-methionine + H2O ⇌ Glycine + L-methionine  (cytosol)
   Genes: 387344.13.peg.1814 or 387344.13.peg.1901 or 387344.13.peg.955

10. Hydrolysis of Glycyl-L-asparagine
   Glycyl-L-asparagine + H2O ⇌ L-asparagine + Glycine  (cytosol)
   Genes: 387344.13.peg.1814 or 387344.13.peg.1901 or 387344.13.peg.955

11. Hydrolysis of Glycyl-L-aspartate
   Glycyl-L-aspartate + H2O ⇌ L-aspartate + Glycine  (cytosol)
   Genes: 387344.13.peg.1814 or 387344.13.peg.1901 or 387344.13.peg.955

12. Hydrolysis of Glycyl-L-glutamine
   Glycyl-L-glutamine + H2O ⇌ L-glutamine + Glycine  (cytosol)
   Genes: 387344.13.peg.1814 or 387344.13.peg.1901 or 387344.13.peg.955

13. Hydrolysis of Glycyl-L-glutamate
   Glycyl-L-glutamate + H2O ⇌ L-glutamate + Glycine  (cytosol)
   Genes: 387344.13.peg.1814 or 387344.13.peg.1901 or 387344.13.peg.955

14. Hydrolysis of Glycyl-L-tyrosine
   Glycyl-L-tyrosine + H2O ⇌ Glycine + L-tyrosine  (cytosol)
   Genes: 387344.13.peg.1814 or 387344.13.peg.1901 or 387344.13.peg.955

15. Gly-Cys aminopeptidase
   Gly-Cys + H2O → L-cysteine + Glycine  (cytosol)
   Genes: 387344.13.peg.1814 or 387344.13.peg.1901 or 387344.13.peg.955

Subsystem: Peptide metabolism